universal_model_io (krotlkpt/D_glgC_FBA): Cardiolipin biosynthesis
Organism: an organism or community that the file does not name
8 reactions.
The model file names no subsystems; reactions are grouped by the subsystem or pathway that their identifiers have in BiGG, VMH, KEGG or MetaCyc, so a group may be only a fragment of its pathway.

1. Phosphatidylglycerol phosphate synthetase (16:0/16:0) mitochondria
   CDP-1,2-diacyl-sn-glycerol(16:0/16:0) + Glycerol 3-phosphate → CMP C9H12N3O8P + H+ + Phosphatidylglycerophosphate (dihexadecanoyl, n-C16:0)  (chloroplast)

2. Glycerol-3-phosphate: acyl-CoA acyltransferase (16:0), EC 2.3.1.15
   Glycerol 3-phosphate + Palmitoyl-CoA (n-C16:0CoA) → 1-hexadecanoyl-sn-glycerol 3-phosphate + CoA  (mitochondrion)

3. 1-hexadecanoyl-sn-glycerol-3-phosphate O-acyltransferase (16:0)
   1-hexadecanoyl-sn-glycerol 3-phosphate + Palmitoyl-CoA (n-C16:0CoA) → CoA + 1,2-dihexadecanoyl-sn-glycerol 3-phosphate  (mitochondrion)

4. CDP-diacylglycerol synthase (16:0/16:0)
   CTP C9H12N3O14P3 + H+ + 1,2-dihexadecanoyl-sn-glycerol 3-phosphate → CDP-1,2-diacyl-sn-glycerol(16:0/16:0) + Diphosphate  (mitochondrion)

5. Phosphatidylglycerol phosphate synthetase (16:0/16:0) mitochondria
   CDP-1,2-diacyl-sn-glycerol(16:0/16:0) + Glycerol 3-phosphate → CMP C9H12N3O8P + H+ + Phosphatidylglycerophosphate (dihexadecanoyl, n-C16:0)  (mitochondrion)

6. Phosphatidylglycerol phosphate phosphatase (16:0/16:0) mitochondria
   H2O + Phosphatidylglycerophosphate (dihexadecanoyl, n-C16:0) → Phosphatidylglycerol (dihexadecanoyl, n-C16:0) + Phosphate  (mitochondrion)

7. Cardiolipin synthase
   CDP-1,2-diacyl-sn-glycerol(16:0/16:0) + Phosphatidylglycerol (dihexadecanoyl, n-C16:0) → Cardiolipin (tetrahexadecanoyl, n-C16:0) + CMP C9H12N3O8P + H+  (mitochondrion)

8. Cardiolipin maturation
   Cardiolipin (tetrahexadecanoyl, n-C16:0) + 4 H2O + 4 Linoleic coenzyme A → Cardiolipin (18:2/18:2/18:2/18:2) + 4 CoA + 4 H+ + 4 Hexadecanoate (n-C16:0)  (mitochondrion)